One subsystem of Rectum.out.p_ctg.gfa.seq.fa.len.circular.fa.122 (ParkinsonLab/ChickenGIT_modeling), a genome-scale metabolic model of an organism or community that the file does not name: 4 reactions and 2 genes.

1. Anaerobic Adenosine desoxribonucleotide-triphosphate reductase, EC 1.1.98.6
   H+ + ATP + Formate -> H2O + CO2 + dATP  (cytosol)
   Genes: Rectum_out_p_ctg_gfa_seq_fa_len_circular_55657_57570 or Rectum_out_p_ctg_gfa_seq_fa_len_circular_57837_60095

2. Anaerobic Cytosine desoxribonucleotide-triphosphate reductase, EC 1.1.98.6
   H+ + Formate + CTP -> H2O + CO2 + dCTP  (cytosol)
   Genes: Rectum_out_p_ctg_gfa_seq_fa_len_circular_55657_57570 or Rectum_out_p_ctg_gfa_seq_fa_len_circular_57837_60095

3. Anaerobic Guanine desoxribonucleotide-triphosphate reductase, EC 1.1.98.6
   H+ + Formate + GTP -> H2O + CO2 + dGTP  (cytosol)
   Genes: Rectum_out_p_ctg_gfa_seq_fa_len_circular_55657_57570 or Rectum_out_p_ctg_gfa_seq_fa_len_circular_57837_60095

4. Anaerobic Uridine desoxribonucleotide-triphosphate reductase, EC 1.1.98.6
   H+ + Formate + UTP -> H2O + CO2 + dUTP  (cytosol)
   Genes: Rectum_out_p_ctg_gfa_seq_fa_len_circular_55657_57570 or Rectum_out_p_ctg_gfa_seq_fa_len_circular_57837_60095

Genes: Rectum_out_p_ctg_gfa_seq_fa_len_circular_55657_57570, Rectum_out_p_ctg_gfa_seq_fa_len_circular_57837_60095

Subsystem: adenosine deoxyribonucleotides de novo biosynthesis II